One subsystem of Path2Models BMID000000141113, a genome-scale metabolic model of Tetragenococcus halophilus (strain DSM 20338 / JCM 20259 / NCIMB 9735 / NBRC 12172): 36 reactions and 68 genes.
The model assigns no subsystems; reactions are grouped by the KEGG pathway of their KEGG reaction, so a group may be only a fragment of its pathway. Arrows are two-way because the pipeline did not curate directions.

reaction | equation | compartment | EC | gene rule | PMID
UDP-glucose 4-epimerase | UDP-D-glucose(2-) <-> UDP-alpha-D-galactose | intracellular | 5.1.3.2 | TEH_03950 or TEH_19830 or MetaCyc_GJV6_2004_MONOMER | -
UDP-glucose:alpha-D-galactose-1-phosphate uridylyltransferase | alpha-D-galactose 1-phosphate(2-) + UDP-D-glucose(2-) <-> alpha-D-glucose 1-phosphate(2-) + UDP-alpha-D-galactose | intracellular | 2.7.7.12 | TEH_19820 or MetaCyc_GJV6_2003_MONOMER | -
alpha-D-Glucose 1-phosphate 1,6-phosphomutase | alpha-D-glucose 6-phosphate(2-) <-> alpha-D-glucose 1-phosphate(2-) | intracellular | 5.4.2.10, 5.4.2.2, 5.4.2.5, 5.4.2.6, 5.4.2.8 | TEH_17050 or MetaCyc_GJV6_1722_MONOMER or MetaCyc_GJV6_2183_MONOMER | -
UTP:alpha-D-glucose-1-phosphate uridylyltransferase | H(+) + diphosphate(3-) + UDP-D-glucose(2-) <-> H(+) + UTP (3-) + alpha-D-glucose 1-phosphate(2-) | intracellular | 2.7.7.9 | TEH_17210 or MetaCyc_GJV6_1738_MONOMER or MetaCyc_GJV6_2140_MONOMER | -
ATP:alpha-D-glucose-1-phosphate adenylyltransferase | H(+) + ATP + alpha-D-glucose 1-phosphate(2-) <-> diphosphate(3-) + ADP-D-glucose | intracellular | 2.7.7.27 | TEH_15520 or TEH_15530 or MetaCyc_GJV6_1568_MONOMER or MetaCyc_GJV6_1569_MONOMER | -
UTP:N-acetyl-alpha-D-glucosamine-1-phosphate uridylyltransferase | H(+) + diphosphate(3-) + UDP-N-acetyl-alpha-D-glucosamine(2-) <-> H(+) + UTP (3-) + N-acetyl-alpha-D-glucosamine 1-phosphate(2-) | intracellular | 2.7.7.23 | TEH_00480 or MetaCyc_GJV6_49_MONOMER | -
Acetyl-CoA:D-glucosamine-1-phosphate N-acetyltransferase | H(+) + CoA + N-acetyl-alpha-D-glucosamine 1-phosphate(2-) <-> acetyl-CoA(4-) + alpha-D-glucosamine 1-phosphate(1-) | intracellular | 2.3.1.157 | TEH_00480 or MetaCyc_GJV6_49_MONOMER | -
acetyl-CoA:D-glucosamine-6-phosphate N-acetyltransferase | H(+) + CoA + N-acetyl-D-glucosamine 6-phosphate <-> acetyl-CoA(4-) + 2-ammonio-2-deoxy-D-glucopyranose 6-phosphate(1-) | intracellular | 2.3.1.4 | TEH_15450 | -
L-glutamine:D-fructose-6-phosphate isomerase (deaminating) | L-glutamine zwitterion + beta-D-fructofuranose 6-phosphate(2-) <-> 2-ammonio-2-deoxy-D-glucopyranose 6-phosphate(1-) + L-glutamate | intracellular | 2.6.1.16 | TEH_14810 or TEH_03340 or TEH_05670 or MetaCyc_GJV6_1496_MONOMER | -
D-glucosamine-6-phosphate aminohydrolase (ketol isomerizing) | H2O + 2-ammonio-2-deoxy-D-glucopyranose 6-phosphate(1-) <-> NH4(+) + beta-D-fructofuranose 6-phosphate(2-) | intracellular | 3.5.99.6 | TEH_03340 or TEH_05670 or TEH_14810 or MetaCyc_GJV6_336_MONOMER | -
alpha-D-Glucose 6-phosphate ketol-isomerase | beta-D-fructofuranose 6-phosphate(2-) <-> alpha-D-glucose 6-phosphate(2-) | intracellular | 5.3.1.9 | TEH_08200 or MetaCyc_GJV6_825_MONOMER | -
Protein-N(pai)-phosphohistidine:sugar N(pai)-phosphotransferase | 2 H(+) + alpha-D-glucose 6-phosphate(2-) + Protein histidine <-> D-glucopyranose + Protein N(pi)-phospho-L-histidine | intracellular | 2.7.1.69 | TEH_00420 or TEH_01520 | -
Protein-N(pai)-phosphohistidine:sugar N(pai)-phosphotransferase | 2 H(+) + D-mannopyranose 6-phosphate(2-) + Protein histidine <-> D-mannopyranose + Protein N(pi)-phospho-L-histidine | intracellular | 2.7.1.69 | TEH_07300 or TEH_07310 or TEH_07320 or TEH_07330 or TEH_11720 or TEH_11730 or TEH_11760 or TEH_12090 or TEH_12100 or TEH_12110 or TEH_12120 or TEH_20740 or TEH_20750 or TEH_20760 or TEH_20770 | -
Protein-N(pai)-phosphohistidine:sugar N(pai)-phosphotransferase | 2 H(+) + N-acetyl-beta-muramate 6-phosphate + Protein histidine <-> N-acetylmuramate + Protein N(pi)-phospho-L-histidine | intracellular | 2.7.1.69 | TEH_00420 or TEH_01520 | -
ATP:D-mannose 6-phosphotransferase | H(+) + D-mannopyranose 6-phosphate(2-) + ADP <-> D-mannopyranose + ATP | intracellular | 2.7.1.1, 2.7.1.7 | TEH_07300 or TEH_07310 or TEH_07320 or TEH_07330 or TEH_11720 or TEH_11730 or TEH_11760 or TEH_12090 or TEH_12100 or TEH_12110 or TEH_12120 or TEH_20740 or TEH_20750 or TEH_20760 or TEH_20770 | -
ATP:alpha-D-glucose 6-phosphotransferase | H(+) + alpha-D-glucose 6-phosphate(2-) + ADP <-> ATP + alpha-D-glucose | intracellular | 2.7.1.1, 2.7.1.2 | TEH_19870 | -
Polyphosphate:D-glucose 6-phosphotransferase | an oligophosphate + alpha-D-glucose <-> an oligophosphate + alpha-D-glucose 6-phosphate(2-) | intracellular | 2.7.1.63 | TEH_19870 | -
ATP:D-fructose 6-phosphotransferase | H(+) + ADP + beta-D-fructofuranose 6-phosphate(2-) <-> beta-D-fructofuranose + ATP | intracellular | 2.7.1.1, 2.7.1.4 | TEH_03000 | -
D-mannose-6-phosphate aldose-ketose-isomerase | beta-D-fructofuranose 6-phosphate(2-) <-> D-mannopyranose 6-phosphate(2-) | intracellular | 5.3.1.8 | TEH_01500 or MetaCyc_GJV6_151_MONOMER | -
D-mannose 6-phosphate 1,6-phosphomutase | alpha-D-mannose 1-phosphate(2-) <-> D-mannopyranose 6-phosphate(2-) | intracellular | 5.4.2.8 | MetaCyc_GJV6_1326_MONOMER | -
N-Acetyl-D-glucosamine-6-phosphate amidohydrolase | H2O + N-acetyl-D-glucosamine 6-phosphate <-> acetate + 2-ammonio-2-deoxy-D-glucopyranose 6-phosphate(1-) | intracellular | 3.5.1.25 | TEH_15450 or MetaCyc_GJV6_1560_MONOMER | -
D-Glucosamine 1-phosphate 1,6-phosphomutase | alpha-D-glucosamine 1-phosphate(1-) <-> 2-ammonio-2-deoxy-D-glucopyranose 6-phosphate(1-) | intracellular | 5.4.2.10, 5.4.2.2 | TEH_13120 or MetaCyc_GJV6_1326_MONOMER | -
UTP:alpha-D-galactose-1-phosphate uridylyltransferase | H(+) + diphosphate(3-) + UDP-alpha-D-galactose <-> H(+) + UTP (3-) + alpha-D-galactose 1-phosphate(2-) | intracellular | 2.7.7.10 | TEH_19820 or MetaCyc_GJV6_2003_MONOMER | -
ATP:D-galactose 1-phosphotransferase | H(+) + alpha-D-galactose 1-phosphate(2-) + ADP <-> ATP + D-galactopyranose | intracellular | 2.7.1.6 | TEH_19840 | -
GTP:alpha-D-mannose-1-phosphate guanylyltransferase | H(+) + GTP + alpha-D-mannose 1-phosphate(2-) <-> diphosphate(3-) + GDP-alpha-D-mannose | intracellular | 2.7.7.13 | MetaCyc_GJV6_1569_MONOMER | -
UDP-glucuronate 4-epimerase | UDP-alpha-D-galacturonate <-> UDP-alpha-D-glucuronate(3-) | intracellular | 5.1.3.6 | TEH_04020 or MetaCyc_GJV6_404_MONOMER | -
UDP-glucose:NAD+ 6-oxidoreductase | H2O + UDP-D-glucose(2-) + 2 NAD(+) <-> 3 H(+) + 2 NADH(2-) + UDP-alpha-D-glucuronate(3-) | intracellular | 1.1.1.22 | TEH_04030 or MetaCyc_GJV6_405_MONOMER | -
UDP-N-acetylmuramate:NADP+ oxidoreductase | H(+) + NADH(2-) + UDP-N-acetyl-3-O-(1-carboxylatovinyl)-alpha-D-glucosamine <-> UDP-N-acetyl-alpha-D-muramate + NAD(+) | intracellular | 1.1.1.158 | TEH_11420 | -
UDP-N-acetylmuramate:NADP+ oxidoreductase | H(+) + UDP-N-acetyl-3-O-(1-carboxylatovinyl)-alpha-D-glucosamine + NADPH <-> NADP(+) + UDP-N-acetyl-alpha-D-muramate | intracellular | 1.1.1.158 | TEH_11420 or MetaCyc_GJV6_1155_MONOMER | -
UDP-N-acetyl-D-glucosamine 2-epimerase | H2O + UDP-N-acetyl-alpha-D-glucosamine(2-) <-> H(+) + UDP + N-acetyl-alpha-D-mannosamine | intracellular | 3.2.1.-, 3.2.1.183, 5.1.3.14 | TEH_15300 | -
ATP:N-acyl-D-mannosamine 6-phosphotransferase | H(+) + N-acetyl-D-mannosamine-6-phosphate + ADP <-> ATP + N-acetyl-alpha-D-mannosamine | intracellular | 2.7.1.59, 2.7.1.60 | MetaCyc_GJV6_2008_MONOMER | -
UDP-N-acetyl-D-glucosamine 2-epimerase | UDP-N-acetyl-alpha-D-glucosamine(2-) <-> UDP-N-acetyl-alpha-D-mannosamine | intracellular | 5.1.3.14 | TEH_15300 or MetaCyc_GJV6_1545_MONOMER | -
Phosphoenolpyruvate:UDP-N-acetyl-D-glucosamine 1-carboxyvinyl-transferase | UDP-N-acetyl-alpha-D-glucosamine(2-) + phosphoenolpyruvate <-> UDP-N-acetyl-3-O-(1-carboxylatovinyl)-alpha-D-glucosamine + phosphate | intracellular | 2.5.1.7 | TEH_09880 or TEH_17570 or MetaCyc_GJV6_1000_MONOMER or MetaCyc_GJV6_1776_MONOMER | -
N-Acetyl-D-glucosamine 6-phosphate 2-epimerase | N-acetyl-D-glucosamine 6-phosphate <-> N-acetyl-D-mannosamine-6-phosphate | intracellular | 5.1.3.9 | TEH_20920 or MetaCyc_GJV6_2128_MONOMER | -
N-acetylmuramate 6-phosphate hydro-lyase (N-acetyl-D-glucosamine 6-phosphate forming) | (R)-lactate + N-acetyl-D-glucosamine 6-phosphate <-> N-acetyl-beta-muramate 6-phosphate + H2O | intracellular | 4.2.1.126 | TEH_24430 or MetaCyc_GJV6_2482_MONOMER | -
chitobiose N-acetylglucosaminohydrolase | N,N'-diacetylchitobiose + H2O <-> 2 N-acetyl-D-glucosamine | intracellular | 3.2.1.52 | TEH_03630 | -

Subsystem: Amino sugar and nucleotide sugar metabolism